A KEGG organism pathway
Organism: Sporosarcina sp. ANT_H38 (Prokaryotes > Bacteria > Bacilli > Sporosarcina)
The steps and any description are KEGG's general ones. This genome's genes are matched to them by orthology.
Only part of this genome's gene assignments is listed here.

Reaction sequence 1:
(1) Pyruvate => (S)-2-Acetolactate. (S)-2-Acetolactate + CO2 <=> 2 Pyruvate (R00226, EC 2.2.1.6). Catalysed by acetolactate synthase I/II/III large subunit: ilvB (GGGNBK_04940), ilvB (GGGNBK_05670); acetolactate synthase I/III small subunit: ilvN (GGGNBK_05675).
(2) (S)-2-Acetolactate <=> 3-Hydroxy-3-methyl-2-oxobutanoic acid (R05071, EC 1.1.1.86). Catalysed by ketol-acid reductoisomerase: ilvC (GGGNBK_05680).
(3) 3-Hydroxy-3-methyl-2-oxobutanoic acid => (R)-2,3-Dihydroxy-3-methylbutanoate. (R)-2,3-Dihydroxy-3-methylbutanoate + NADP+ <=> 3-Hydroxy-3-methyl-2-oxobutanoic acid + NADPH + H+ (R04440, EC 1.1.1.86). Catalysed by ketol-acid reductoisomerase: ilvC.
- Alternative to steps 2-3: (S)-2-Acetolactate => (R)-2,3-Dihydroxy-3-methylbutanoate. (R)-2,3-Dihydroxy-3-methylbutanoate + NADP+ <=> (S)-2-Acetolactate + NADPH + H+ (R04439, EC 1.1.1.86). Catalysed by ketol-acid reductoisomerase: ilvC.
(4) (R)-2,3-Dihydroxy-3-methylbutanoate => 3-Methyl-2-oxobutanoic acid. (R)-2,3-Dihydroxy-3-methylbutanoate <=> 3-Methyl-2-oxobutanoic acid + H2O (R04441, EC 4.2.1.9). Catalysed by dihydroxy-acid dehydratase: ilvD (GGGNBK_05665).
(5) 3-Methyl-2-oxobutanoic acid <=> L-Valine. L-Valine + 2-Oxoglutarate <=> 3-Methyl-2-oxobutanoic acid + L-Glutamate (R01214, EC 2.6.1.42). Catalysed by branched-chain amino acid aminotransferase: ilvE (GGGNBK_17085).
(6) New starting compound: 2-Oxobutanoate => (S)-2-Aceto-2-hydroxybutanoate. Pyruvate + 2-Oxobutanoate <=> (S)-2-Aceto-2-hydroxybutanoate + CO2 (R08648, EC 2.2.1.6). Catalysed by acetolactate synthase I/II/III large subunit: ilvB; acetolactate synthase I/III small subunit: ilvN.
(7) (S)-2-Aceto-2-hydroxybutanoate <=> (R)-3-Hydroxy-3-methyl-2-oxopentanoate (R05069, EC 1.1.1.86). Catalysed by ketol-acid reductoisomerase: ilvC.
(8) (R)-3-Hydroxy-3-methyl-2-oxopentanoate => (R)-2,3-Dihydroxy-3-methylpentanoate. (R)-2,3-Dihydroxy-3-methylpentanoate + NADP+ <=> (R)-3-Hydroxy-3-methyl-2-oxopentanoate + NADPH + H+ (R05068, EC 1.1.1.86). Catalysed by ketol-acid reductoisomerase: ilvC.
(9) (R)-2,3-Dihydroxy-3-methylpentanoate => (S)-3-Methyl-2-oxopentanoic acid. (R)-2,3-Dihydroxy-3-methylpentanoate <=> (S)-3-Methyl-2-oxopentanoic acid + H2O (R05070, EC 4.2.1.9). Catalysed by dihydroxy-acid dehydratase: ilvD.
(10) (S)-3-Methyl-2-oxopentanoic acid <=> L-Isoleucine. L-Isoleucine + 2-Oxoglutarate <=> (S)-3-Methyl-2-oxopentanoic acid + L-Glutamate (R02199, EC 2.6.1.42). Catalysed by branched-chain amino acid aminotransferase: ilvE.

Reaction sequence 2:
(1) Oxaloacetate + Acetyl-CoA => Citrate. Citrate + CoA <=> Acetyl-CoA + H2O + Oxaloacetate (R00351, EC 2.3.3.1, 2.3.3.5). Catalysed by citrate synthase: GGGNBK_06170; 2-methylcitrate synthase: citZ (GGGNBK_15675).
(2) Citrate => Isocitrate. Citrate <=> cis-Aconitate + H2O (R01325, EC 4.2.1.3). Catalysed by aconitate hydratase A / 2-methylisocitrate dehydratase: acnA (GGGNBK_12375). Then: Isocitrate <=> cis-Aconitate + H2O (R01900, EC 4.2.1.3). Catalysed by aconitate hydratase A / 2-methylisocitrate dehydratase: acnA. Alternatively: Citrate <=> Isocitrate (R01324, EC 4.2.1.3). Catalysed by aconitate hydratase A / 2-methylisocitrate dehydratase: acnA.
(3) Isocitrate => 2-Oxoglutarate. Isocitrate + NADP+ <=> Oxalosuccinate + NADPH + H+ (R01899, EC 1.1.1.42). Catalysed by isocitrate dehydrogenase: icd (GGGNBK_15670). Then: Oxalosuccinate <=> 2-Oxoglutarate + CO2 (R00268, EC 1.1.1.42). Catalysed by isocitrate dehydrogenase: icd. Alternatively: Isocitrate + NADP+ <=> 2-Oxoglutarate + CO2 + NADPH + H+ (R00267, EC 1.1.1.42). Catalysed by isocitrate dehydrogenase: icd.

Reaction sequence 3 (genes listed for only part of it):
(1) L-Glutamate => N-Acetyl-L-glutamate. Reaction R00259.
(2) N-Acetyl-L-glutamate => N-Acetyl-L-glutamate 5-phosphate. ATP + N-Acetyl-L-glutamate <=> ADP + N-Acetyl-L-glutamate 5-phosphate (R02649, EC 2.7.2.8). Catalysed by acetylglutamate kinase: argB (GGGNBK_17405).
(3) N-Acetyl-L-glutamate 5-phosphate => N-Acetyl-L-glutamate 5-semialdehyde. N-Acetyl-L-glutamate 5-semialdehyde + Orthophosphate + NADP+ <=> N-Acetyl-L-glutamate 5-phosphate + NADPH + H+ (R03443, EC 1.2.1.38). Catalysed by N-acetyl-gamma-glutamyl-phosphate reductase: argC (GGGNBK_17415).
(4) N-Acetyl-L-glutamate 5-semialdehyde => N-Acetylornithine. N-Acetylornithine + 2-Oxoglutarate <=> N-Acetyl-L-glutamate 5-semialdehyde + L-Glutamate (R02283, EC 2.6.1.11). Catalysed by acetylornithine/N-succinyldiaminopimelate aminotransferase: argD (GGGNBK_17400).
(5) N-Acetylornithine => L-Ornithine. Reaction R00669 or R02282.

Reaction sequence 4 (genes listed for only part of it):
(1) 3-Methyl-2-oxobutanoic acid + Acetyl-CoA => alpha-Isopropylmalate. alpha-Isopropylmalate + CoA <=> Acetyl-CoA + 3-Methyl-2-oxobutanoic acid + H2O (R01213, EC 2.3.3.13). Catalysed by 2-isopropylmalate synthase: leuA (GGGNBK_05685).
(2) alpha-Isopropylmalate => (2R,3S)-3-Isopropylmalate. alpha-Isopropylmalate <=> 2-Isopropylmaleate + H2O (R03968, EC 4.2.1.33). Catalysed by 3-isopropylmalate/(R)-2-methylmalate dehydratase large subunit: leuC (GGGNBK_05695); 3-isopropylmalate/(R)-2-methylmalate dehydratase small subunit: leuD (GGGNBK_05700). Then: (2R,3S)-3-Isopropylmalate <=> 2-Isopropylmaleate + H2O (R04001, EC 4.2.1.33). Catalysed by 3-isopropylmalate/(R)-2-methylmalate dehydratase large subunit: leuC; 3-isopropylmalate/(R)-2-methylmalate dehydratase small subunit: leuD.
(3) (2R,3S)-3-Isopropylmalate => 4-Methyl-2-oxopentanoate. Reaction R04426 then R01652.

Further reactions:
- (R)-2-Methylmalate => 2-Methylmaleate. (R)-2-Methylmalate <=> 2-Methylmaleate + H2O (R03896, EC 4.2.1.35). Catalysed by 3-isopropylmalate/(R)-2-methylmalate dehydratase large subunit: leuC; 3-isopropylmalate/(R)-2-methylmalate dehydratase small subunit: leuD.
- 2-Methylmaleate => D-erythro-3-Methylmalate. 2-Methylmaleate + H2O <=> D-erythro-3-Methylmalate (R03898, EC 4.2.1.35). Catalysed by 3-isopropylmalate/(R)-2-methylmalate dehydratase large subunit: leuC; 3-isopropylmalate/(R)-2-methylmalate dehydratase small subunit: leuD.
- 4-Phospho-L-aspartate => L-Aspartate 4-semialdehyde. L-Aspartate 4-semialdehyde + Orthophosphate + NADP+ <=> 4-Phospho-L-aspartate + NADPH + H+ (R02291, EC 1.2.1.11). Catalysed by aspartate-semialdehyde dehydrogenase: asd (GGGNBK_08100).
- Links 2-Oxoglutarate + L-Phenylalanine and L-Glutamate + Phenylpyruvate. L-Phenylalanine + 2-Oxoglutarate <=> Phenylpyruvate + L-Glutamate (R00694, EC 2.6.1.1). Catalysed by aspartate aminotransferase: aspB (GGGNBK_10080).
- Links 2-Oxoglutarate + L-Tyrosine and L-Glutamate + 3-(4-Hydroxyphenyl)pyruvate. L-Tyrosine + 2-Oxoglutarate <=> 3-(4-Hydroxyphenyl)pyruvate + L-Glutamate (R00734, EC 2.6.1.1). Catalysed by aspartate aminotransferase: aspB.
- 2-Oxoglutarate => Succinyl-CoA. 2-Oxoglutarate + CoA + NAD+ <=> Succinyl-CoA + CO2 + NADH + H+ (R08549, EC 1.2.1.105). Catalysed by 2-oxoglutarate dehydrogenase E1 component: sucA (GGGNBK_11540); dihydrolipoyl dehydrogenase: GGGNBK_09465; 2-oxoglutarate dehydrogenase E2 component (dihydrolipoamide succinyltransferase): odhB (GGGNBK_11545).
- 2-Oxoadipate => Glutaryl-CoA. 2-Oxoadipate + CoA + NAD+ <=> Glutaryl-CoA + CO2 + NADH + H+ (R01933, EC 1.2.1.-). Catalysed by dihydrolipoyl dehydrogenase: GGGNBK_09465; 2-oxoglutarate dehydrogenase E2 component (dihydrolipoamide succinyltransferase): odhB.
- Pyruvate => Acetyl-CoA. Pyruvate + CoA + NAD+ <=> Acetyl-CoA + CO2 + NADH + H+ (R00209, EC 1.2.1.104). Catalysed by pyruvate dehydrogenase E1 component subunit alpha: pdhA (GGGNBK_07045); pyruvate dehydrogenase E1 component subunit beta: acoB (GGGNBK_07050); dihydrolipoyl dehydrogenase: GGGNBK_09465.
- 3-Methyl-2-oxobutanoic acid => 2-Methylpropanoyl-CoA. 3-Methyl-2-oxobutanoic acid + CoA + NAD+ <=> 2-Methylpropanoyl-CoA + CO2 + NADH + H+ (R01210, EC 1.2.1.25). Catalysed by 2-oxoisovalerate dehydrogenase E1 component subunit alpha: pdhA (GGGNBK_09450), acoA (GGGNBK_10800); 2-oxoisovalerate dehydrogenase E1 component subunit beta: acoB (GGGNBK_09455), acoB (GGGNBK_10805); dihydrolipoyl dehydrogenase: GGGNBK_09465; 2-oxoisovalerate dehydrogenase E2 component (dihydrolipoyl transacylase): GGGNBK_10810.
- 2-Oxobutanoate <=> (S)-2-Aminobutanoate. (S)-2-Aminobutanoate + 2-Oxoglutarate <=> 2-Oxobutanoate + L-Glutamate (R10991, EC 2.6.1.42). Catalysed by branched-chain amino acid aminotransferase: ilvE.
- (S)-3-Methyl-2-oxopentanoic acid => (S)-2-Methylbutanoyl-CoA. (S)-3-Methyl-2-oxopentanoic acid + CoA + NAD+ <=> (S)-2-Methylbutanoyl-CoA + CO2 + NADH + H+ (R03171, EC 1.2.1.25). Catalysed by 2-oxoisovalerate dehydrogenase E1 component subunit alpha: pdhA, acoA; 2-oxoisovalerate dehydrogenase E1 component subunit beta: acoB; dihydrolipoyl dehydrogenase: GGGNBK_09465; 2-oxoisovalerate dehydrogenase E2 component (dihydrolipoyl transacylase): GGGNBK_10810.
- Oxaloacetate <=> L-Aspartate. L-Aspartate + 2-Oxoglutarate <=> Oxaloacetate + L-Glutamate (R00355, EC 2.6.1.1). Catalysed by aspartate aminotransferase: aspB.
- alpha-Isopropylmalate => (2R,3S)-3-Isopropylmalate. (2R,3S)-3-Isopropylmalate <=> alpha-Isopropylmalate (R10170, EC 4.2.1.33). Catalysed by 3-isopropylmalate/(R)-2-methylmalate dehydratase large subunit: leuC; 3-isopropylmalate/(R)-2-methylmalate dehydratase small subunit: leuD.
- 4-Methyl-2-oxopentanoate <=> L-Leucine. L-Leucine + 2-Oxoglutarate <=> 4-Methyl-2-oxopentanoate + L-Glutamate (R01090, EC 2.6.1.42). Catalysed by branched-chain amino acid aminotransferase: ilvE.
- 4-Methyl-2-oxopentanoate => 3-Methylbutanoyl-CoA. 4-Methyl-2-oxopentanoate + CoA + NAD+ <=> 3-Methylbutanoyl-CoA + CO2 + NADH + H+ (R01651, EC 1.2.1.25). Catalysed by 2-oxoisovalerate dehydrogenase E1 component subunit alpha: pdhA, acoA; 2-oxoisovalerate dehydrogenase E1 component subunit beta: acoB; dihydrolipoyl dehydrogenase: GGGNBK_09465; 2-oxoisovalerate dehydrogenase E2 component (dihydrolipoyl transacylase): GGGNBK_10810.
- 2-(2'-Methylthio)ethylmalic acid <=> 3-(2'-Methylthio)ethylmalic acid (R08620, EC 4.2.1.170). Catalysed by 3-isopropylmalate/(R)-2-methylmalate dehydratase large subunit: leuC.
- Links 2-Oxo-5-methylthiopentanoic acid and Homomethionine. 2-Oxo-5-methylthiopentanoic acid + L-Amino acid <=> Homomethionine + 2-Oxo acid (R08622, EC 2.6.1.-). Catalysed by branched-chain amino acid aminotransferase: ilvE.
- 2-(3'-Methylthio)propylmalic acid <=> 3-(3'-Methylthio)propylmalic acid (R08624, EC 4.2.1.170). Catalysed by 3-isopropylmalate/(R)-2-methylmalate dehydratase large subunit: leuC.
- Links 2-Oxo-6-methylthiohexanoic acid and Dihomomethionine. 2-Oxo-6-methylthiohexanoic acid + L-Amino acid <=> Dihomomethionine + 2-Oxo acid (R08626, EC 2.6.1.-). Catalysed by branched-chain amino acid aminotransferase: ilvE.
- 2-(4'-Methylthio)butylmalic acid <=> 3-(4'-Methylthio)butylmalic acid (R08628, EC 4.2.1.170). Catalysed by 3-isopropylmalate/(R)-2-methylmalate dehydratase large subunit: leuC.
- 2-(5'-Methylthio)pentylmalic acid <=> 3-(5'-Methylthio)pentylmalic acid (R08634, EC 4.2.1.170). Catalysed by 3-isopropylmalate/(R)-2-methylmalate dehydratase large subunit: leuC.
- 2-(6'-Methylthio)hexylmalic acid <=> 3-(6'-Methylthio)hexylmalic acid (R08641, EC 4.2.1.170). Catalysed by 3-isopropylmalate/(R)-2-methylmalate dehydratase large subunit: leuC.
- 2-(7'-Methylthio)heptylmalic acid <=> 3-(7'-Methylthio)heptylmalic acid (R08645, EC 4.2.1.170). Catalysed by 3-isopropylmalate/(R)-2-methylmalate dehydratase large subunit: leuC.

Name of this pathway: 2-Oxocarboxylic acid metabolism - Sporosarcina sp. ANT_H38
KEGG pathway spoh01210
Class: Pathway map

Modules complete in this genome:
- Valine/isoleucine biosynthesis, pyruvate => valine / 2-oxobutanoate => isoleucine (M00019)
- Ornithine biosynthesis, glutamate => ornithine (M00028)
- Citrate cycle, first carbon oxidation, oxaloacetate => 2-oxoglutarate (M00010)
- Citrate cycle, second carbon oxidation, 2-oxoglutarate => oxaloacetate (M00011)
- Leucine biosynthesis, 2-oxoisovalerate => 2-oxoisocaproate (M00432)
